Steroid biosynthesis in Ligilactobacillus salivarius
Subsystem of Lactobacillus salivarius strain AH4331 (Tjmoutinho/Lactobacillus), a genome-scale metabolic model of Ligilactobacillus salivarius. It holds 4 reactions and 1 gene.
The model file names no subsystems; reactions are grouped by the subsystem or pathway that their identifiers have in BiGG, VMH, KEGG or MetaCyc, so a group may be only a fragment of its pathway.

1. rxn07312, EC 2.1.1.41
   S-Adenosyl-L-methionine + Cycloartenol <=> S-Adenosyl-homocysteine + H+ + 24-Methylenecycloartanol  (cytosol)
   Genes: 1624__SBML_DOTCSBML_DOT__peg_._742

2. S-Adenosyl-L-methionine:zymosterol C-methyltransferase, EC 2.1.1.41
   S-Adenosyl-L-methionine + Zymosterol <=> S-Adenosyl-homocysteine + H+ + Fecosterol  (cytosol)
   Genes: 1624__SBML_DOTCSBML_DOT__peg_._742

3. (S)-2,3-Epoxysqualene mutase (cyclizing, lanosterol-forming), EC 5.4.99.7
   Lanosterol => Squalene 2,3-oxide  (cytosol)

4. squalene,NADPH:oxygen oxidoreductase (2,3-epoxidizing), EC 1.14.13.132, 1.14.99.7
   H2O + NADP + Squalene 2,3-oxide => NADPH + O2 + H+ + Supraene  (cytosol)